A KEGG organism pathway
Organism: Corynebacterium pseudotuberculosis 1/06-A (Prokaryotes > Bacteria > Actinomycetota > Corynebacterium)
Derived from the reference map by orthology, which does not show that the pathway is active here.

[Reactions]
2-Oxo-3-hydroxy-4-phosphobutanoate <=> O-Phospho-4-hydroxy-L-threonine. O-Phospho-4-hydroxy-L-threonine + 2-Oxoglutarate <=> 2-Oxo-3-hydroxy-4-phosphobutanoate + L-Glutamate (R05085, EC 2.6.1.52). Catalysed by phosphoserine aminotransferase: serC (Cp106_0588).
D-Ribose 5-phosphate + D-Glyceraldehyde 3-phosphate + L-Glutamine => Pyridoxal phosphate. D-Ribose 5-phosphate + D-Glyceraldehyde 3-phosphate + L-Glutamine <=> Pyridoxal phosphate + L-Glutamate + 3 H2O + Orthophosphate (R10089, EC 4.3.3.6). Catalysed by pyridoxal 5'-phosphate synthase pdxS subunit: pdxS (Cp106_0131); pyridoxal 5'-phosphate synthase pdxT subunit: pdxT (Cp106_0132).
O-Phospho-4-hydroxy-L-threonine => 4-Hydroxy-L-threonine. O-Phospho-4-hydroxy-L-threonine + H2O <=> 4-Hydroxy-L-threonine + Orthophosphate (R05086, EC 4.2.3.1). Catalysed by threonine synthase: thrC (Cp106_1440).
Pyridoxal => Pyridoxal phosphate. ATP + Pyridoxal <=> ADP + Pyridoxal phosphate (R00174, EC 2.7.1.35). Catalysed by pyridoxine kinase: pdxY (Cp106_1486).
Pyridoxine => Pyridoxine phosphate. ATP + Pyridoxine <=> ADP + Pyridoxine phosphate (R01909, EC 2.7.1.35). Catalysed by pyridoxine kinase: pdxY.
Pyridoxamine => Pyridoxamine phosphate. ATP + Pyridoxamine <=> ADP + Pyridoxamine phosphate (R02493, EC 2.7.1.35). Catalysed by pyridoxine kinase: pdxY.

This pathway is Vitamin B6 metabolism - Corynebacterium pseudotuberculosis 1/06-A.
KEGG pathway cod00750
Class: Metabolism > Metabolism of cofactors and vitamins

[Modules complete in this genome]
Pyridoxal phosphate biosynthesis, R5P + glyceraldehyde-3P + glutamine => pyridoxal-P (M00916)
